GCA_030284685.1 (dienerlab/2026_strain_course): photorespiration II
Organism: an organism or community that the file does not name
5 reactions and 4 genes.

- ATP + Glycerate → H+ + ADP + 2-Phospho-D-glycerate in the cytosol. ATP:(R)-glycerate 2-phosphotransferase (EC 2.7.1.165), encoded by JASUZV010000008_1_105.
- 2-Phospho-D-glycerate ⇌ 3-Phosphoglycerate in the cytosol. 2-Phospho-D-glycerate 2,3-phosphomutase (EC 5.4.2.11), encoded by JASUZV010000012_1_31.
- H2O + Glycine + 5-10-Methylenetetrahydrofolate ⇌ L-Serine + Tetrahydrofolate in the cytosol. 5,10-Methylenetetrahydrofolate:glycine hydroxymethyltransferase (EC 2.1.2.1), encoded by JASUZV010000001_1_93.
- L-Serine + H4MPT → H2O + Glycine + 5,10-Methylenetetrahydromethanopterin in the cytosol. 5,10-methylenetetrahydromethanopterin:glycine hydroxymethyltransferase (EC 2.1.2.1), encoded by JASUZV010000001_1_93. Closed in the default model.
- NAD + Glycine + Tetrahydrofolate → CO2 + NADH + NH3 + 5-10-Methylenetetrahydrofolate in the cytosol. glycine synthase (EC 1.8.1.4), encoded by JASUZV010000003_1_86.

Genes: JASUZV010000001_1_93, JASUZV010000003_1_86, JASUZV010000012_1_31, JASUZV010000008_1_105